FATTY ACID METABOLISM in an organism or community that the file does not name (part 4 of 7)
Subsystem of reduced_model_S34 (LewisLabUCSD/iCHO3K), a genome-scale metabolic model of an organism or community that the file does not name. It holds 1301 reactions and 129 genes.

- h2o + CoA + NAD+ + FAD + heptadecanoyl coa -> acetyl-coa + H+ + NADH + FADH2 + pentadecanoyl coenzyme a in the mitochondrion. Beta oxidation of long chain fatty acid (odd chain), encoded by (Acadl or Acadvl or Acad9) and Hadha and Hadhb.
- FAD + heptadecanoyl coa -> FADH2 + trans-2-heptadecenoyl-CoA(4-) in the mitochondrion. Dehydrogenation of Heptadecanoyl Coa, encoded by Acadl.
- h2o + trans-2-heptadecenoyl-CoA(4-) -> CoA + H+ + trans-delta-2-heptadecanoic acid in the mitochondrion. Hydrolysis of Heptadecenoyl Coa, encoded by LOC100753522 or Acot7 or LOC100761464 or Acot13.
- l-carnitine + 6Z,9Z-octadecadienoyl-CoA <-> CoA + linoelaidyl carnitine in the cytosol. carnitine O-palmitoyltransferase, encoded by Cpt1b or Cpt1a or Cpt1c.
- linoelaidyl carnitine [cytosol] -> linoelaidyl carnitine [mitochondrion]. transport into the mitochondria (carnitine), encoded by Slc25a20.
- CoA + linoelaidyl carnitine -> l-carnitine + 6Z,9Z-octadecadienoyl-CoA in the mitochondrion. carnitine transferase, encoded by Cpt2.
- FAD + 6Z,9Z-octadecadienoyl-CoA -> FADH2 + trans,trans,trans-2,9,12-octadecatrienoyl-coa in the mitochondrion. acyl-CoA dehydrogenase (n-6,C18:2), encoded by Acadm or Acadl or Acadvl or Acad9.
- h2o + trans,trans,trans-2,9,12-octadecatrienoyl-coa -> (3S)-3-Hydroxylinoleoyl-CoA in the mitochondrion. 3-hydroxyacyl-CoA dehydratase (n-6,C18:2), encoded by Hadha.
- NAD+ + (3S)-3-Hydroxylinoleoyl-CoA -> H+ + NADH + 3-oxo-(9E,12E)-octadecadienoyl-CoA in the mitochondrion. 3-hydroxyacyl-CoA dehydrogenase (n-6,C18:2), encoded by Hsd17b10 or Hadha or Hadh.
- CoA + 3-oxo-(9E,12E)-octadecadienoyl-CoA -> acetyl-coa + trans7,10-hexadecadienoyl coenzyme a in the mitochondrion. acetyl-CoA C-acyltransferase (n-6,C18:2), encoded by Acaa2 or Hadhb.
- FAD + trans7,10-hexadecadienoyl coenzyme a -> FADH2 + trans,trans,trans-2,7,10-hexadecatrienoyl-coa in the mitochondrion. acyl-CoA dehydrogenase (n-6,C16:2), encoded by Acadm or Acadl or Acadvl or Acad9.
- h2o + trans,trans,trans-2,7,10-hexadecatrienoyl-coa -> (S)-3-Hydroxy-7Z,10Z-Hexadecadienoyl-CoA in the mitochondrion. 3-hydroxyacyl-CoA dehydratase (n-6,C16:2), encoded by Hadha.
- NAD+ + (S)-3-Hydroxy-7Z,10Z-Hexadecadienoyl-CoA -> H+ + NADH + 3-Oxo-7Z,10Z-Hexadecadienoyl-CoA in the mitochondrion. 3-hydroxyacyl-CoA dehydrogenase (n-6,C16:2), encoded by Hsd17b10 or Hadha or Hadh.
- CoA + 3-Oxo-7Z,10Z-Hexadecadienoyl-CoA -> acetyl-coa + trans5,8tetradecadienoyl coenzyme a in the mitochondrion. acetyl-CoA C-acyltransferase (n-6,C16:2), encoded by Acaa2 or Hadhb.
- FAD + trans5,8tetradecadienoyl coenzyme a -> FADH2 + trans,trans,trans-2,5,8-tetradecatrienoyl-coa in the mitochondrion. acyl-CoA dehydrogenase (n-6,C14:2), encoded by Acadm or Acadl or Acadvl or Acad9.
- h2o + trans,trans,trans-2,5,8-tetradecatrienoyl-coa -> (S)-3-hydroxy-(5E,8E)-tetradecadienoyl-CoA in the mitochondrion. 3-hydroxyacyl-CoA dehydratase (n-6,C14:2), encoded by Hadha.
- NAD+ + (S)-3-hydroxy-(5E,8E)-tetradecadienoyl-CoA -> H+ + NADH + (S)-3-hydroxy-(5E,8E)-tetradecadienoyl-CoA in the mitochondrion. 3-hydroxyacyl-CoA dehydrogenase (n-6,C14:2), encoded by Hsd17b10 or Hadha or Hadh.
- CoA + (S)-3-hydroxy-(5E,8E)-tetradecadienoyl-CoA -> acetyl-coa + trans 3,6 dodecadienoyl coenzyme a in the mitochondrion. acetyl-CoA C-acyltransferase (n-6,C14:2), encoded by Acaa2 or Hadhb.
- trans 3,6 dodecadienoyl coenzyme a <-> trans 2,6 dodecadienoyl coenzyme a in the mitochondrion. Dodecenoyl-CoA isomerase (n-6,C12:2), encoded by Eci1.
- h2o + trans 2,6 dodecadienoyl coenzyme a -> (3s)-3-hydroxydodec-cis-6-enoyl-coa in the mitochondrion. 3-hydroxyacyl-CoA dehydratase (n-6,C12:1), encoded by Hadha.
- h2o + trans7,10-hexadecadienoyl coenzyme a -> CoA + H+ + 7z,10z-hexadecadienoic acid in the mitochondrion. Hydrolysis of Trans7, 10-Hexadecadienoylcoa to 7Z, 10Z-Hexadecadienoic Acid, encoded by Acot13.
- NAD+ + (3S)-3-Hydroxylinoleoyl-CoA -> H+ + NADH + 3-oxolinoleoyl-coa; 3-oxo-(9z,12z)-9,12-octadecadienoyl coa in the mitochondrion. 3-hydroxyacyl-CoA dehydrogenase (n-6,C18:2), encoded by Hadha.
- CoA + 3-oxolinoleoyl-coa; 3-oxo-(9z,12z)-9,12-octadecadienoyl coa -> acetyl-coa + cis,cis-palmito-7,10-dienoyl coenzyme a in the mitochondrion. acetyl-CoA C-acyltransferase (n-6,C18:2), encoded by Acaa2 or Hadhb.
- h2o + CoA + NAD+ + FAD + cis,cis-palmito-7,10-dienoyl coenzyme a -> acetyl-coa + H+ + NADH + FADH2 + cis,cis-myristo-5,8-dienoyl coenzyme a in the mitochondrion. Beta oxidation of fatty acid, encoded by (Acadvl or Acadl) and Hadha and Hadhb.
- FAD + cis,cis-palmito-7,10-dienoyl coenzyme a -> FADH2 + trans,cis,cis-2,7,10-hexadecatrienoyl-coa in the mitochondrion. acyl-CoA dehydrogenase (n-6,C16:2), encoded by Acadl or Acadvl or Acad9.
- h2o + trans,cis,cis-2,7,10-hexadecatrienoyl-coa <-> (3S)-3-Hydroxy-cis,cis-palmito-7,10-dienoyl-CoA in the mitochondrion. 3-hydroxyacyl-CoA dehydratase (n-6,C16:2), encoded by Hadha.
- NAD+ + (3S)-3-Hydroxy-cis,cis-palmito-7,10-dienoyl-CoA -> H+ + NADH + 3-oxo-(7Z,10Z)-hexadecadienoyl-CoA in the mitochondrion. 3-hydroxyacyl-CoA dehydrogenase (n-6,C16:2), encoded by Hadha.
- CoA + 3-oxo-(7Z,10Z)-hexadecadienoyl-CoA -> acetyl-coa + cis,cis-myristo-5,8-dienoyl coenzyme a in the mitochondrion. acetyl-CoA C-acyltransferase (n-6,C16:2), encoded by Acaa2 or Hadhb.
- h2o + trans,cis,cis-2,9,12-octadecatrienoyl coenzyme a <-> (3S)-3-Hydroxylinoleoyl-CoA in the mitochondrion. 3-hydroxyacyl-CoA dehydratase (n-6,C18:2), encoded by Hadha.
- 8 h2o + 8 CoA + 8 NAD+ + 6 FAD + 6Z,9Z-octadecadienoyl-CoA -> 9 acetyl-coa + 8 H+ + 8 NADH + 6 FADH2 in the mitochondrion. Enoyl Coenzyme A Hydratase, encoded by Hsd17b10 or Acadvl or Acadl or Acadm or Echs1 or Hadhb or Acaa2 or Acad9.
- l-carnitine + linoleic coenzyme a <-> CoA + linoleyl carnitine in the cytosol. Palmitoyl-CoA:L-carnitine O-palmitoyltransferase Fatty acid metabolism EC:2.3.1.21, encoded by Cpt1c or Cpt1b or Cpt1a.
- linoleyl carnitine [cytosol] -> linoleyl carnitine [mitochondrion]. transport into the mitochondria (carnitine), encoded by Slc25a20.
- CoA + linoleyl carnitine -> l-carnitine + linoleic coenzyme a in the mitochondrion. carnitine transferase, encoded by Cpt2.
- h2o + linoleic coenzyme a -> CoA + H+ + Linoleic Acid in the mitochondrion. mitochondrial acyl-CoA thioesterase (C18:13), encoded by Acot7 or Acot11 or Acot13 or Them4 or Them5.
- CoA + atp c10h12n5o13p3 + Linoleic Acid <-> amp c10h12n5o7p + diphosphate + linoleic coenzyme a in the mitochondrion. Long-Chain-Fatty-Acid- Coenzyme A Ligase, encoded by Acsl4 or Acsl3 or Acsl1 or Acsl5 or Acsl6.
- h2o + CoA + NAD+ + FAD + linoleic coenzyme a -> acetyl-coa + H+ + NADH + FADH2 + cis,cis-palmito-7,10-dienoyl coenzyme a in the mitochondrion. Beta oxidation of fatty acid, encoded by (Acadl or Acadvl) and Hadha and Hadhb.
- h2o + CoA + NAD+ + FAD + linoleic coenzyme a -> acetyl-coa + H+ + NADH + FADH2 + 7,10-hexadecadienoyl coenzyme a in the mitochondrion. Fatty Acid Beta Oxidation (C18:2->C16:2), Mitochondrial, encoded by (Acadl or Acadvl) and Hadha and Hadhb.
- h2o + CoA + NAD+ + FAD + 7,10-hexadecadienoyl coenzyme a -> acetyl-coa + H+ + NADH + FADH2 + cis,cis-myristo-5,8-dienoyl coenzyme a in the mitochondrion. Fatty Acid Beta Oxidation (C16:2->C14:2), Mitochondrial, encoded by Acadvl and Hadha and Hadhb.
- FAD + linoleic coenzyme a -> FADH2 + trans,cis,cis-2,9,12-octadecatrienoyl coenzyme a in the mitochondrion. acyl-CoA dehydrogenase (n-6,C18:2), encoded by Acadl or Acadvl or Acad9.
- l-carnitine + (9Z,12Z,15Z-Octadecatrienoyl) coenzyme A <-> CoA + alpha-linolenyl carnitine in the cytosol. carnitine O-palmitoyltransferase, encoded by Cpt1c or Cpt1b or Cpt1a.
- alpha-linolenyl carnitine [cytosol] -> alpha-linolenyl carnitine [mitochondrion]. transport into the mitochondria (carnitine), encoded by Slc25a20.
- CoA + alpha-linolenyl carnitine -> l-carnitine + (9Z,12Z,15Z-Octadecatrienoyl) coenzyme A in the mitochondrion. carnitine transferase, encoded by Cpt2.
- h2o + (9Z,12Z,15Z-Octadecatrienoyl) coenzyme A <-> (S)-3-hyroxy-(9Z,12Z,15Z)-octadecatrienoyl-CoA in the mitochondrion. 3-hydroxyacyl-CoA dehydratase (n-3,C18:3), encoded by Hadha.
- NAD+ + (S)-3-hyroxy-(9Z,12Z,15Z)-octadecatrienoyl-CoA -> H+ + NADH + 3-oxo-(9Z,12Z,15Z)-octadecatrienoyl-CoA in the mitochondrion. 3-hydroxyacyl-CoA dehydrogenase (n-3,C18:3), encoded by Hadha.
- CoA + 3-oxo-(9Z,12Z,15Z)-octadecatrienoyl-CoA -> acetyl-coa + (7Z,10Z,13Z)-hexadecatrienoyl-CoA in the mitochondrion. acetyl-CoA C-acyltransferase (n-3,C18:3), encoded by Acaa2 or Hadhb.
- FAD + (7Z,10Z,13Z)-hexadecatrienoyl-CoA -> FADH2 + 2,7,10,13-hexadecatetraenoyl coenzyme a in the mitochondrion. acyl-CoA dehydrogenase (n-3,C16:3), encoded by Acadl or Acadvl or Acad9.
- h2o + 2,7,10,13-hexadecatetraenoyl coenzyme a <-> (S)-3-hydroxy-(7Z,10Z,13Z)-hexadecatrienoyl-CoA in the mitochondrion. 3-hydroxyacyl-CoA dehydratase (n-3,C16:3), encoded by Hadha.
- NAD+ + (S)-3-hydroxy-(7Z,10Z,13Z)-hexadecatrienoyl-CoA -> H+ + NADH + 3-oxo-(7Z,10Z,13Z)-hexadecatrienoyl-CoA in the mitochondrion. 3-hydroxyacyl-CoA dehydrogenase (n-3,C16:3), encoded by Hadha.
- CoA + 3-oxo-(7Z,10Z,13Z)-hexadecatrienoyl-CoA -> acetyl-coa + cis,cis,cis-5,8,11-tetradecatrienoyl-coa in the mitochondrion. acetyl-CoA C-acyltransferase (n-3,C16:3), encoded by Acaa2 or Hadhb.
- h2o + (7Z,10Z,13Z)-hexadecatrienoyl-CoA -> CoA + H+ + (z,z,z)-7,10,13-hexadecatrienoic acid in the mitochondrion. Hydrolysis of 7, 10, 13-Hexadecatrienoylcoa to 7, 10, 13-Hexadecatrienoic Acid, encoded by Acot7 or LOC100761464 or Acot13.
- 8 h2o + 8 CoA + 8 NAD+ + 5 FAD + (9Z,12Z,15Z-Octadecatrienoyl) coenzyme A -> 9 acetyl-coa + 8 H+ + 8 NADH + 5 FADH2 in the mitochondrion. Enoyl Coenzyme A Hydratase, encoded by Hsd17b10 or Acadvl or Acadl or Acadm or Echs1 or Hadhb or Acaa2 or Acad9.
- l-carnitine + gamma-linolenoyl-coa <-> CoA + gamma-linolenyl carnitine in the cytosol. carnitine O-palmitoyltransferase, encoded by Cpt1c or Cpt1b or Cpt1a.
- gamma-linolenyl carnitine [cytosol] -> gamma-linolenyl carnitine [mitochondrion]. transport into the mitochondria (carnitine), encoded by Slc25a20.
- CoA + gamma-linolenyl carnitine -> l-carnitine + gamma-linolenoyl-coa in the mitochondrion. carnitine transferase, encoded by Cpt2.
- l-carnitine + nervonyl coenzyme a <-> CoA + nervonyl carnitine; cis-15-tetracosenoyl carnitin 24:1 cis, in the cytosol. carnitine O-palmitoyltransferase, encoded by Cpt1c or Cpt1b or Cpt1a.
- nervonyl carnitine; cis-15-tetracosenoyl carnitin 24:1 cis, [cytosol] -> nervonyl carnitine; cis-15-tetracosenoyl carnitin 24:1 cis, [mitochondrion]. transport into the mitochondria (carnitine), encoded by Slc25a20.
- CoA + nervonyl carnitine; cis-15-tetracosenoyl carnitin 24:1 cis, -> l-carnitine + nervonyl coa; (z)-tetracos-15-enoyl coa in the mitochondrion. carnitine transferase, encoded by Cpt2.
- l-carnitine + cis-vaccenoyl CoA <-> CoA + 11-octadecenoyl carnitine in the cytosol. transport of 11-octadecenoyl carnitine into the mitochondrial matrix, encoded by Cpt1a or Cpt1b or Cpt1c.
- 11-octadecenoyl carnitine [cytosol] <-> 11-octadecenoyl carnitine [mitochondrion]. transport of 11-octadecenoyl carnitine into the mitochondrial matrix, encoded by Slc25a20.
- CoA + 11-octadecenoyl carnitine -> l-carnitine + cis-vaccenoyl CoA in the mitochondrion. transport of 11-octadecenoyl carnitine into the mitochondrial matrix, encoded by Cpt2.
- l-carnitine + pentadecanoyl coenzyme a <-> CoA + pendtadenoyl carnitine in the cytosol. carnitine fatty-acyl transferase, encoded by Cpt1a or Cpt1b or Cpt1c.
- pendtadenoyl carnitine [cytosol] -> pendtadenoyl carnitine [mitochondrion]. pentadecanoate transport into the mitochondria, encoded by Slc25a20.
- CoA + pendtadenoyl carnitine -> l-carnitine + pentadecanoyl coenzyme a in the mitochondrion. pentadecanoate transport into the mitochondria, encoded by Cpt2.
- H+ + l-carnitine + malonyl coa c24h33n7o19p3s <-> CoA + Malonylcarnitine in the cytosol. Malonylcoa->Malonylcarnitine, encoded by Cpt1b or Cpt1a or Cpt1c or Cpt2.
- l-carnitine + rtotal2coa c <-> CoA + rtotal2crn in the cytosol. carnitine fatty-acyl transferase, encoded by Cpt1c or Cpt1b or Cpt1a.
- rtotal2crn [cytosol] -> rtotal2crn [mitochondrion]. R group transport into the mitochondria, encoded by Slc25a20.
- CoA + rtotal2crn -> l-carnitine + rtotal2coa in the mitochondrion. R group transport into the mitochondria, encoded by Cpt2.
- l-carnitine + rtotal3coa c <-> CoA + rtotal3crn c in the cytosol. carnitine fatty-acyl transferase, encoded by Cpt1c or Cpt1b or Cpt1a.
- rtotal3crn c [cytosol] -> rtotal3crn c [mitochondrion]. R group transport into the mitochondria, encoded by Slc25a20.
- CoA + rtotal3crn c -> l-carnitine + rtotal3coa c in the mitochondrion. R group transport into the mitochondria, encoded by Cpt2.
- rtotalcoa c + l-carnitine <-> CoA + rtotalcrn in the cytosol. carnitine fatty-acyl transferase, encoded by Cpt1c or Cpt1b or Cpt1a.
- rtotalcrn [cytosol] -> rtotalcrn [mitochondrion]. R group transport into the mitochondria, encoded by Slc25a20.
- CoA + rtotalcrn -> l-carnitine + rtotalcoa in the mitochondrion. R group transport into the mitochondria, encoded by Cpt2.
- l-carnitine + stearidonyl coenzyme a <-> CoA + stearidonyl carnitine in the cytosol. carnitine O-palmitoyltransferase, encoded by Cpt1c or Cpt1b or Cpt1a.
- stearidonyl carnitine [cytosol] -> stearidonyl carnitine [mitochondrion]. transport into the mitochondria (carnitine), encoded by Slc25a20.
- CoA + stearidonyl carnitine -> l-carnitine + stearidonyl coenzyme a in the mitochondrion. carnitine transferase, encoded by Cpt2.
- l-carnitine + tetracosapentaenoyl coenzyme a, n-3 <-> CoA + tetracosapentaenoyl carnitine 3 in the cytosol. carnitine O-palmitoyltransferase, encoded by Cpt1c or Cpt1b or Cpt1a.
- tetracosapentaenoyl carnitine 3 [cytosol] -> tetracosapentaenoyl carnitine 3 [mitochondrion]. transport into the mitochondria (carnitine), encoded by Slc25a20.
- CoA + tetracosapentaenoyl carnitine 3 -> l-carnitine + tetracosapentaenoyl coenzyme a, n-3 in the mitochondrion. carnitine transferase, encoded by Cpt2.
- l-carnitine + tetracosapentaenoyl coenzyme a, n-6 <-> CoA + tetracosapentaenoyl carnitine 6 in the cytosol. carnitine O-palmitoyltransferase, encoded by Cpt1c or Cpt1b or Cpt1a.
- tetracosapentaenoyl carnitine 6 [cytosol] -> tetracosapentaenoyl carnitine 6 [mitochondrion]. transport into the mitochondria (carnitine), encoded by Slc25a20.
- CoA + tetracosapentaenoyl carnitine 6 -> l-carnitine + tetracosapentaenoyl coenzyme a, n-6 in the mitochondrion. carnitine transferase, encoded by Cpt2.
- FAD + tetracosapentaenoyl coenzyme a, n-6 -> FADH2 + (6Z,9Z,12Z,15Z)-tetracosahexaenoyl-CoA in the mitochondrion. acyl-CoA dehydrogenase (n-6,C24:5), encoded by Acadvl.
- h2o + (6Z,9Z,12Z,15Z)-tetracosahexaenoyl-CoA <-> (S)-3-hydroxy-(6Z,9Z,12Z,15Z,18Z)-tetracosapentaenoyl-CoA in the mitochondrion. 3-hydroxyacyl-CoA dehydratase (n-6,C24:5), encoded by Hadha.
- NAD+ + (S)-3-hydroxy-(6Z,9Z,12Z,15Z,18Z)-tetracosapentaenoyl-CoA -> H+ + NADH + (6Z,9Z,12Z,15Z,18Z)-3-oxotetracosapentaenoyl-CoA(4-) in the mitochondrion. 3-hydroxyacyl-CoA dehydrogenase (n-6,C24:5), encoded by Hadha.
- CoA + (6Z,9Z,12Z,15Z,18Z)-3-oxotetracosapentaenoyl-CoA(4-) -> acetyl-coa + docosa-4,7,10,13,16-pentaenoyl coenzyme a in the mitochondrion. acetyl-CoA C-acyltransferase (n-6,C24:5), encoded by Acaa2 or Hadhb.
- l-carnitine + tetracosatetraenoyl coenzyme a <-> CoA + tetracosatetraenoyl carnitine in the cytosol. carnitine O-palmitoyltransferase, encoded by Cpt1c or Cpt1b or Cpt1a.
- tetracosatetraenoyl carnitine [cytosol] -> tetracosatetraenoyl carnitine [mitochondrion]. transport into the mitochondria (carnitine), encoded by Slc25a20.
- CoA + tetracosatetraenoyl carnitine -> l-carnitine + tetracosatetraenoyl coenzyme a in the mitochondrion. carnitine transferase, encoded by Cpt2.
- FAD + tetracosatetraenoyl coenzyme a -> FADH2 + 2-trans-9,12,15,18-all-cis-tetracosapentaenoyl-coa in the mitochondrion. acyl-CoA dehydrogenase (n-6,C24:4), encoded by Acadvl.
- h2o + 2-trans-9,12,15,18-all-cis-tetracosapentaenoyl-coa <-> 3(s)-hydroxy-tetracosa-12,15,18,21-all-cis-tetraenoyl-coa in the mitochondrion. 3-hydroxyacyl-CoA dehydratase (n-6,C24:4), encoded by Hadha.
- NAD+ + 3(s)-hydroxy-tetracosa-12,15,18,21-all-cis-tetraenoyl-coa -> H+ + NADH + 3-oxo-tetracosa-9,12,15,18-all-cis-tetraenoyl-coa in the mitochondrion. 3-hydroxyacyl-CoA dehydrogenase (n-6,C24:4), encoded by Hadha.
- CoA + 3-oxo-tetracosa-9,12,15,18-all-cis-tetraenoyl-coa -> acetyl-coa + adrenyl coenzyme a in the mitochondrion. acetyl-CoA C-acyltransferase (n-6,C24:4), encoded by Acaa2 or Hadhb.
- l-carnitine + timnodonyl coenzyme a <-> CoA + O-timnodonyl-L-carnitine in the cytosol. carnitine O-palmitoyltransferase, encoded by Cpt1b or Cpt1a or Cpt1c or Cpt2.
- O-timnodonyl-L-carnitine [cytosol] -> O-timnodonyl-L-carnitine [mitochondrion]. transport into the mitochondria (carnitine), encoded by Slc25a20.
- CoA + O-timnodonyl-L-carnitine -> l-carnitine + timnodonyl coenzyme a in the mitochondrion. carnitine transferase, encoded by Cpt2.
- h2o + (9Z,12Z,15Z-Octadecatrienoyl) coenzyme A -> H+ + CoA + alpha-linolenic acid, c18:3, n-3 in the cytosol. acyl-CoA thioesterase (C18:32), encoded by Acot7 or Acot11 or Acot13 or LOC100773433.
- atp c10h12n5o13p3 + CoA + alpha-linolenic acid, c18:3, n-3 -> amp c10h12n5o7p + diphosphate + (9Z,12Z,15Z-Octadecatrienoyl) coenzyme A in the cytosol. fatty-acid--CoA ligase (EC 6.2.1.3), encoded by Acsl1 or Acsl3 or Acsbg1 or Acsl4 or Acsl6 or LOC100772169 or Acsbg2 or Acsl5 or LOC100773414 or Slc27a3.
- H+ + o2 + NADPH + (9Z,12Z,15Z-Octadecatrienoyl) coenzyme A -> 2 h2o + NADP+ + stearidonyl coenzyme a in the cytosol. HMR 2472, encoded by Fads2 or Fads1 or Fads3.
- atp c10h12n5o13p3 + CoA + stearidonic acid c18:4, n-3 <-> amp c10h12n5o7p + diphosphate + stearidonyl coenzyme a in the cytosol. fatty-acid--CoA ligase, encoded by Acsl1 or Acsl3 or Acsbg1 or Acsl4 or Acsl6 or LOC100772169 or Acsbg2 or Acsl5 or LOC100773414 or Slc27a3.
- h2o + stearidonyl coenzyme a -> H+ + CoA + stearidonic acid c18:4, n-3 in the cytosol. acyl-CoA thioesterase (C18:4), encoded by Acot7 or Acot11 or Acot13 or LOC100773433.
- atp c10h12n5o13p3 + 8 H+ + CoA + stearidonic acid c18:4, n-3 -> amp c10h12n5o7p + diphosphate + stearoyl-coa (n-c18:0coa) in the cytosol. Long-Chain-Fatty-Acid---Coa Ligase, encoded by Slc27a1 or Slc27a4 or Acsl4 or Acsl3 or Acsbg2 or Slc27a2 or Acsl1 or Acsl6 or Acsl5 or Acsbg1 or Slc27a3.
- H+ + o2 + NADPH + stearoyl-coa (n-c18:0coa) -> 2 h2o + NADP+ + (7Z)-octadecenoyl-CoA in the cytosol. Stearoyl Coenzyme A 9-Desaturase, encoded by LOC100750890 or Scd5.
- h2o + (7Z)-octadecenoyl-CoA -> H+ + CoA + 7z-octadecenoic acid in the cytosol. Palmitoyl Coenzyme A Hydrolase, encoded by LOC100753222 or LOC100753824 or Acot7 or Baat or LOC100756541 or Them5 or Them4 or LOC100772859 or LOC100773433 or LOC118238884.
- atp c10h12n5o13p3 + CoA + 7z-octadecenoic acid <-> amp c10h12n5o7p + diphosphate + 13z-octadecenoyl coenzyme a in the cytosol. Long-Chain-Fatty-Acid Coenzyme A Ligase, encoded by Acsl4 or Acsbg1 or Acsl3 or Acsbg2 or Slc27a2 or Acsl1 or Acsl6 or Acsl5.
- atp c10h12n5o13p3 + CoA + 13z-octadecenoic acid <-> amp c10h12n5o7p + diphosphate + 13z-octadecenoyl coenzyme a in the cytosol. Long-Chain-Fatty-Acid Coenzyme A Ligase, encoded by Acsl4 or Acsbg1 or Acsl3 or Acsbg2 or Slc27a2 or Acsl1 or Acsl6 or Acsl5.
- h2o + 13z-octadecenoyl coenzyme a -> H+ + CoA + 13z-octadecenoic acid in the cytosol. Palmitoyl Coenzyme A Hydrolase, encoded by LOC100753222 or LOC100753824 or Acot7 or Baat or LOC100756541 or Them5 or Them4 or LOC100772859 or LOC100773433 or LOC118238884.
- H+ + malonyl coa c24h33n7o19p3s + (7Z)-octadecenoyl-CoA -> co2 + CoA + (9Z)-3-oxoicosenoyl-CoA(4-) in the cytosol. Very-Long-Chain 3-Oxoacyl Coenzyme A Synthase, encoded by Elovl5 or Elovl1 or Elovl4 or Elovl3 or Elovl7 or LOC100763438 or Elovl2.
- H+ + NADPH + (9Z)-3-oxoicosenoyl-CoA(4-) -> NADP+ + 3(s)-hydroxy-9-cis-eicosenoyl coenzyme a in the cytosol. Very-Long-Chain 3-Oxoacyl Coenzyme A Reductase, encoded by Hsd17b12.
- 3(s)-hydroxy-9-cis-eicosenoyl coenzyme a -> h2o + trans,cis-2,9-eicosadienoyl coenzyme a in the cytosol. Very-Long-Chain (3R)-3-Hydroxyacyl Coenzyme A Dehydratase, encoded by Hacd3 or Higd2a or Hacd1 or Hacd4 or Hacd2.
- H+ + NADPH + trans,cis-2,9-eicosadienoyl coenzyme a -> NADP+ + 9z-eicosenoyl coenzyme a in the cytosol. Very-Long-Chain Enoyl Coenzyme A Reductase, encoded by Tecr or Tecrl.
- atp c10h12n5o13p3 + CoA + 9z-eicosenoic acid <-> amp c10h12n5o7p + diphosphate + 9z-eicosenoyl coenzyme a in the cytosol. Long-Chain-Fatty-Acid Coenzyme A Ligase, encoded by Acsl4 or Acsbg1 or Acsl3 or Acsbg2 or Slc27a2 or Acsl1 or Acsl6 or Acsl5.
- h2o + 9z-eicosenoyl coenzyme a -> H+ + CoA + 9z-eicosenoic acid in the cytosol. Palmitoyl Coenzyme A Hydrolase, encoded by LOC100753222 or LOC100753824 or Acot7 or Baat or LOC100756541 or Them5 or Them4 or LOC100772859 or LOC100773433 or LOC118238884.
- H+ + malonyl coa c24h33n7o19p3s + 9z-eicosenoyl coenzyme a -> co2 + CoA + 3-oxo-11cis-docosenoyl coenzyme a in the cytosol. Very-Long-Chain 3-Oxoacyl Coenzyme A Synthase, encoded by Elovl5 or Elovl1 or Elovl4 or Elovl3 or Elovl7 or LOC100763438 or Elovl2.
- H+ + NADPH + 3-oxo-11cis-docosenoyl coenzyme a -> NADP+ + 3(s)-hydroxy-11cis-docosenoyl coenzyme a in the cytosol. Very-Long-Chain 3-Oxoacyl Coenzyme A Reductase, encoded by Hsd17b12.
- 3(s)-hydroxy-11cis-docosenoyl coenzyme a -> h2o + trans,cis-2,11-docosadienoyl coenzyme a in the cytosol. Very-Long-Chain (3R)-3-Hydroxyacyl Coenzyme A Dehydratase, encoded by Hacd3 or Higd2a or Hacd1 or Hacd4 or Hacd2.
- H+ + NADPH + trans,cis-2,11-docosadienoyl coenzyme a -> NADP+ + 11z-docosenoyl coenzyme a in the cytosol. Very-Long-Chain Enoyl Coenzyme A Reductase, encoded by Tecr or Tecrl.
- atp c10h12n5o13p3 + CoA + 11z-docosenoic acid <-> amp c10h12n5o7p + diphosphate + 11z-docosenoyl coenzyme a in the cytosol. Long-Chain-Fatty-Acid Coenzyme A Ligase, encoded by Acsl4 or Acsbg1 or Acsl3 or Acsbg2 or Slc27a2 or Acsl1 or Acsl6 or Acsl5.
- h2o + 11z-docosenoyl coenzyme a -> H+ + CoA + 11z-docosenoic acid in the cytosol. Palmitoyl Coenzyme A Hydrolase, encoded by LOC100753222 or LOC100753824 or Acot7 or Baat or LOC100756541 or Them5 or Them4 or LOC100772859 or LOC100773433 or LOC118238884.
- h2o + stearoyl-coa (n-c18:0coa) -> H+ + CoA + octadecanoate (n-c18:0) in the cytosol. acyl-CoA thioesterase (C18:0), encoded by Acot7 or Acot11 or Acot13 or LOC100773433.
- atp c10h12n5o13p3 + CoA + octadecanoate (n-c18:0) -> amp c10h12n5o7p + diphosphate + stearoyl-coa (n-c18:0coa) in the cytosol. C180 fatty acid activation, encoded by Acsl1 or Acsl3 or Acsbg1 or Acsl4 or Acsl6 or LOC100772169 or Acsbg2 or Acsl5 or LOC100773414 or Slc27a3.
- H+ + stearoyl-coa (n-c18:0coa) + malonyl coa c24h33n7o19p3s -> co2 + CoA + 3-oxoicosanoyl-coa(4-) in the cytosol. RE0565 (EC 2.3.1.199), encoded by Elovl4 or LOC100763438 or Elovl5 or Elovl2.
- H+ + NADPH + 3-oxoicosanoyl-coa(4-) <-> NADP+ + 3-hydroxyeicosanoyl-coa (4-) in the cytosol. RE0566, no gene assigned.
- 3-hydroxyeicosanoyl-coa (4-) <-> h2o + trans-2-icosenoyl-CoA(4-) in the cytosol. RE0567, no gene assigned.
- H+ + NADPH + trans-2-icosenoyl-CoA(4-) <-> NADP+ + arachidyl coenzyme a in the cytosol. RE0568, encoded by Rpl14.
- H+ + arachidyl coenzyme a + malonyl coa c24h33n7o19p3s -> co2 + CoA + 3-oxodocosanoyl-coa(4-) in the cytosol. RE0569, encoded by Elovl4 or LOC100763438 or Elovl5 or Elovl2.
- H+ + NADPH + 3-oxodocosanoyl-coa(4-) <-> NADP+ + 3-hydroxydocosanoyl-coa (4-) in the cytosol. RE0570 (EC 1.1.1.330), no gene assigned.
- 3-hydroxydocosanoyl-coa (4-) <-> h2o + (2e)-docosenoyl coenzyme a in the cytosol. RE0571 (EC 4.2.1.134), no gene assigned.
- H+ + NADPH + (2e)-docosenoyl coenzyme a -> NADP+ + docosanoyl coenzyme a in the cytosol. Very-Long-Chain Enoyl Coenzyme A Reductase, encoded by Tecr or Tecrl.
- h2o + docosanoyl coenzyme a -> H+ + CoA + behenate, docosanoate in the cytosol. acyl-CoA thioesterase (C22:0), encoded by Acot7 or Acot11 or Acot13 or LOC100773433 or Acot6.
- h2o + arachidyl coenzyme a -> H+ + CoA + arachidic acid in the cytosol. acyl-CoA thioesterase (C20:0), encoded by Acot7 or Acot13 or LOC100773433.
- atp c10h12n5o13p3 + CoA + arachidic acid -> amp c10h12n5o7p + diphosphate + arachidyl coenzyme a in the cytosol. fatty-acid--CoA ligase, encoded by Acsl1 or Acsl3 or Acsl4 or Acsl5 or Acsl6 or Acsbg2 or LOC100773414.
- H+ + stearidonyl coenzyme a + malonyl coa c24h33n7o19p3s -> co2 + CoA + 3-oxo-eicosa-8,11,14,17-all-cis-tetraenoyl-coa in the cytosol. RE3110, encoded by Elovl4 or LOC100763438 or Elovl5 or Elovl2.
- H+ + NADPH + 3-oxo-eicosa-8,11,14,17-all-cis-tetraenoyl-coa <-> NADP+ + 3(s)-hydroxy-all-cis-8,11,14,17-eicosatetraenoyl-coa in the cytosol. RE3112, no gene assigned.
- 3(s)-hydroxy-all-cis-8,11,14,17-eicosatetraenoyl-coa <-> h2o + eicosa-2e,8z,11z,14z,17z-pentaenoyl-coa in the cytosol. RE3113, no gene assigned.
- H+ + NADPH + eicosa-2e,8z,11z,14z,17z-pentaenoyl-coa <-> NADP+ + eicosatetranoyl coenzyme a in the cytosol. RE3106, no gene assigned.
- h2o + eicosatetranoyl coenzyme a -> H+ + CoA + eicosatetranoic acid in the cytosol. Palmitoyl Coenzyme A Hydrolase, encoded by LOC100753222 or LOC100753824 or Acot7 or Baat or LOC100756541 or Them5 or Them4 or LOC100772859 or LOC100773433 or LOC118238884.
- atp c10h12n5o13p3 + CoA + eicosatetranoic acid -> amp c10h12n5o7p + diphosphate + eicosatetranoyl coenzyme a in the cytosol. fatty-acid--CoA ligase, encoded by Acsl1 or Acsl3 or Acsl4 or Acsl5 or Acsl6 or Acsbg1 or Slc27a6.
- H+ + o2 + NADPH + eicosatetranoyl coenzyme a -> 2 h2o + NADP+ + timnodonyl coenzyme a in the cytosol. HMR 2484, encoded by Fads2 or Fads1 or Fads3.
- h2o + timnodonyl coenzyme a -> H+ + CoA + 5,8,11,14,17-eicosapentenoic acid in the cytosol. Palmitoyl Coenzyme A Hydrolase, encoded by LOC100753222 or LOC100753824 or Acot7 or Baat or LOC100756541 or Them5 or Them4 or LOC100772859 or LOC100773433 or LOC118238884.
- atp c10h12n5o13p3 + CoA + 5,8,11,14,17-eicosapentenoic acid -> amp c10h12n5o7p + diphosphate + timnodonyl coenzyme a in the cytosol. fatty-acid--CoA ligase, encoded by Acsl1 or Acsl3 or Acsl4 or Acsl5 or Acsl6 or Acsbg1 or Slc27a6.
- H+ + timnodonyl coenzyme a + malonyl coa c24h33n7o19p3s -> co2 + CoA + 3-oxo-docosa-7,10,13,16,19-all-cis-pentaenoyl-coa in the cytosol. RE3120, encoded by Elovl4 or LOC100763438 or Elovl5 or Elovl2.
- H+ + NADPH + 3-oxo-docosa-7,10,13,16,19-all-cis-pentaenoyl-coa <-> NADP+ + 3(s)-hydroxy-docosa-7,10,13,16,19-all-cis-pentaenoyl-coa in the cytosol. RE3121, no gene assigned.
- 3(s)-hydroxy-docosa-7,10,13,16,19-all-cis-pentaenoyl-coa <-> h2o + 2-trans-7,10,13,16,19-all-cis-docosahexaenoyl-coa in the cytosol. RE3122, no gene assigned.
- H+ + NADPH + 2-trans-7,10,13,16,19-all-cis-docosahexaenoyl-coa <-> NADP+ + clupanodonyl coa in the cytosol. RE3119, no gene assigned.
- h2o + clupanodonyl coa -> H+ + CoA + clupanodonic acid in the cytosol. Palmitoyl Coenzyme A Hydrolase, encoded by LOC100753222 or LOC100753824 or Acot7 or Baat or LOC100756541 or Them5 or Them4 or LOC100772859 or LOC100773433 or LOC118238884.
- atp c10h12n5o13p3 + CoA + clupanodonic acid -> amp c10h12n5o7p + diphosphate + clupanodonyl coa in the cytosol. fatty-acid--CoA ligase, encoded by Acsl1 or Acsl3 or Slc27a2 or Slc27a2 or Acsl4 or Acsl6 or LOC100772169 or Acsbg2 or Acsl5 or LOC100773414.
- H+ + 2 o2 + NADPH + 5,8,11,14,17-eicosapentenoic acid -> h2o + NADP+ + pgh3 in the cytosol. Prostaglandin-Endoperoxide Synthase, encoded by Ptgs2 or Ptgs1 or Tbcb.
- H+ + eicosatetranoyl coenzyme a + malonyl coa c24h33n7o19p3s -> co2 + CoA + 3-oxo-docosa-10,13,16,19-all-cis-tetraenoyl-coa in the cytosol. RE3170, encoded by Elovl4 or LOC100763438 or Elovl5 or Elovl2.
- H+ + NADPH + 3-oxo-docosa-10,13,16,19-all-cis-tetraenoyl-coa <-> NADP+ + 3(s)-hydroxy-docosa-10,13,16,19-all-cis-tetraenoyl-coa in the cytosol. RE3171, no gene assigned.
- 3(s)-hydroxy-docosa-10,13,16,19-all-cis-tetraenoyl-coa <-> h2o + trans,cis,cis,cis,cis-2,10,13,16,19-docosapentaenoyl-coa in the cytosol. RE3172, no gene assigned.
- H+ + NADPH + trans,cis,cis,cis,cis-2,10,13,16,19-docosapentaenoyl-coa <-> NADP+ + all-cis-10,13,16,19-docosatetraenoyl-coa in the cytosol. RE3169, no gene assigned.
- atp c10h12n5o13p3 + CoA + 10z,13z,16z,19z-docosatetraenoic acid <-> amp c10h12n5o7p + diphosphate + all-cis-10,13,16,19-docosatetraenoyl-coa in the cytosol. Long-Chain-Fatty-Acid Coenzyme A Ligase, encoded by Acsl4 or Acsbg1 or Acsl3 or Acsbg2 or Slc27a2 or Acsl1 or Acsl6 or Acsl5.
- h2o + all-cis-10,13,16,19-docosatetraenoyl-coa -> H+ + CoA + 10z,13z,16z,19z-docosatetraenoic acid in the cytosol. Palmitoyl Coenzyme A Hydrolase, encoded by LOC100753222 or LOC100753824 or Acot7 or Baat or LOC100756541 or Them5 or Them4 or LOC100772859 or LOC100773433 or LOC118238884.
- H+ + malonyl coa c24h33n7o19p3s + all-cis-10,13,16,19-docosatetraenoyl-coa -> co2 + CoA + 3-oxo-tetracosa-12,15,18,21-all-cis-tetraenoyl-coa in the cytosol. RE3174, encoded by Elovl4 or LOC100763438 or Elovl5 or Elovl2.
- H+ + (9Z,12Z,15Z-Octadecatrienoyl) coenzyme A + malonyl coa c24h33n7o19p3s -> co2 + CoA + 3-oxoeicosa-cis,cis,cis-11,14,17-trienoyl coenzyme a in the cytosol. Very-Long-Chain 3-Oxoacyl Coenzyme A Synthase, encoded by Elovl5 or Elovl1 or Elovl4 or Elovl3 or Elovl7 or LOC100763438 or Elovl2.
- H+ + NADPH + 3-oxoeicosa-cis,cis,cis-11,14,17-trienoyl coenzyme a -> NADP+ + (3s)-hydroxy-eicosa-cis,cis,cis-11,14,17-trienoyl coenzyme a in the cytosol. Very-Long-Chain 3-Oxoacyl Coenzyme A Reductase, encoded by Hsd17b12.
- (3s)-hydroxy-eicosa-cis,cis,cis-11,14,17-trienoyl coenzyme a -> h2o + trans,cis,cis,cis-2,11,14,17-eicosatetraenoyl coenzyme a in the cytosol. Very-Long-Chain (3R)-3-Hydroxyacyl Coenzyme A Dehydratase, encoded by Hacd3 or Higd2a or Hacd1 or Hacd4 or Hacd2.
- H+ + NADPH + trans,cis,cis,cis-2,11,14,17-eicosatetraenoyl coenzyme a -> NADP+ + 11z,14z,17z-eicosatrienoyl coenzyme a in the cytosol. Very-Long-Chain Enoyl Coenzyme A Reductase, encoded by Tecr or Tecrl.
- atp c10h12n5o13p3 + CoA + 11z,14z,17z-eicosatrienoic acid <-> amp c10h12n5o7p + diphosphate + 11z,14z,17z-eicosatrienoyl coenzyme a in the cytosol. Long-Chain-Fatty-Acid Coenzyme A Ligase, encoded by Acsl4 or Acsbg1 or Acsl3 or Acsbg2 or Slc27a2 or Acsl1 or Acsl6 or Acsl5.
- h2o + 11z,14z,17z-eicosatrienoyl coenzyme a -> H+ + CoA + 11z,14z,17z-eicosatrienoic acid in the cytosol. Palmitoyl Coenzyme A Hydrolase, encoded by LOC100753222 or LOC100753824 or Acot7 or Baat or LOC100756541 or Them5 or Them4 or LOC100772859 or LOC100773433 or LOC118238884.
- H+ + malonyl coa c24h33n7o19p3s + 11z,14z,17z-eicosatrienoyl coenzyme a -> co2 + CoA + 3-oxo-docosa-13,16,19-all-cis-trienoyl coenzyme a in the cytosol. Very-Long-Chain 3-Oxoacyl Coenzyme A Synthase, encoded by Elovl5 or Elovl1 or Elovl4 or Elovl3 or Elovl7 or LOC100763438 or Elovl2.
- H+ + NADPH + 3-oxo-docosa-13,16,19-all-cis-trienoyl coenzyme a -> NADP+ + 3(s)-hydroxy-docosa-13,16,19-all-cis-trienoyl coenzyme a in the cytosol. Very-Long-Chain 3-Oxoacyl Coenzyme A Reductase, encoded by Hsd17b12.
- 3(s)-hydroxy-docosa-13,16,19-all-cis-trienoyl coenzyme a -> h2o + trans,cis,cis,cis-2,13,16,19-docosatetraenoyl coenzyme a in the cytosol. Very-Long-Chain (3R)-3-Hydroxyacyl Coenzyme A Dehydratase, encoded by Hacd3 or Higd2a or Hacd1 or Hacd4 or Hacd2.
- H+ + NADPH + trans,cis,cis,cis-2,13,16,19-docosatetraenoyl coenzyme a -> NADP+ + 13z,16z,19z-docosatrienoyl coenzyme a in the cytosol. Very-Long-Chain Enoyl Coenzyme A Reductase, encoded by Tecr or Tecrl.
- atp c10h12n5o13p3 + CoA + 13z,16z,19z-docosatrienoic acid <-> amp c10h12n5o7p + diphosphate + 13z,16z,19z-docosatrienoyl coenzyme a in the cytosol. Long-Chain-Fatty-Acid Coenzyme A Ligase, encoded by Acsl4 or Acsbg1 or Acsl3 or Acsbg2 or Slc27a2 or Acsl1 or Acsl6 or Acsl5.
- h2o + 13z,16z,19z-docosatrienoyl coenzyme a -> H+ + CoA + 13z,16z,19z-docosatrienoic acid in the cytosol. Palmitoyl Coenzyme A Hydrolase, encoded by LOC100753222 or LOC100753824 or Acot7 or Baat or LOC100756541 or Them5 or Them4 or LOC100772859 or LOC100773433 or LOC118238884.
- h2o + cis-vaccenoyl CoA -> H+ + CoA + vaccenic acid in the cytosol. acyl-coenzyme A thioesterase (n-C18:1CoA), encoded by Acot7 or Acot11 or Acot13 or Acot12 or Them4.
- atp c10h12n5o13p3 + CoA + vaccenic acid -> amp c10h12n5o7p + diphosphate + cis-vaccenoyl CoA in the cytosol. fatty-acid--CoA ligase (n-C18:12), encoded by Acsl1 or Acsl3 or Acsbg1 or Acsl4 or Acsl6 or LOC100772169 or Acsbg2 or Acsl5 or LOC100773414 or Slc27a3.
- H+ + cis-vaccenoyl CoA + malonyl coa c24h33n7o19p3s -> co2 + CoA + (13Z)-3-oxoicosenoyl-CoA(4-) in the cytosol. Very-Long-Chain 3-Oxoacyl Coenzyme A Synthase, encoded by Elovl5 or Elovl1 or Elovl4 or Elovl3 or Elovl7 or LOC100763438 or Elovl2.
- H+ + NADPH + (13Z)-3-oxoicosenoyl-CoA(4-) -> NADP+ + 3(s)-hydroxy-13-cis-eicosenoyl coenzyme a in the cytosol. Very-Long-Chain 3-Oxoacyl Coenzyme A Reductase, encoded by Hsd17b12.
- 3(s)-hydroxy-13-cis-eicosenoyl coenzyme a -> h2o + trans,cis-2,13-eicosadienoyl coenzyme a in the cytosol. Very-Long-Chain (3R)-3-Hydroxyacyl Coenzyme A Dehydratase, encoded by Hacd3 or Higd2a or Hacd1 or Hacd4 or Hacd2.
- H+ + NADPH + trans,cis-2,13-eicosadienoyl coenzyme a -> NADP+ + 13z-eicosenoyl coenzyme a in the cytosol. Very-Long-Chain Enoyl Coenzyme A Reductase, encoded by Tecr or Tecrl.
- atp c10h12n5o13p3 + CoA + 13z-eicosenoic acid <-> amp c10h12n5o7p + diphosphate + 13z-eicosenoyl coenzyme a in the cytosol. Long-Chain-Fatty-Acid Coenzyme A Ligase, encoded by Acsl4 or Acsbg1 or Acsl3 or Acsbg2 or Slc27a2 or Acsl1 or Acsl6 or Acsl5.
- h2o + 13z-eicosenoyl coenzyme a -> H+ + CoA + 13z-eicosenoic acid in the cytosol. Palmitoyl Coenzyme A Hydrolase, encoded by LOC100753222 or LOC100753824 or Acot7 or Baat or LOC100756541 or Them5 or Them4 or LOC100772859 or LOC100773433 or LOC118238884.
- h2o + tetradecanoyl-coa (n-c14:0coa) -> H+ + CoA + tetradecanoate (n-c14:0) in the cytosol. acyl-CoA thioesterase (C14:0), encoded by Acot7 or Acot11 or Acot13 or LOC100773433.
- atp c10h12n5o13p3 + CoA + tetradecanoate (n-c14:0) -> amp c10h12n5o7p + diphosphate + tetradecanoyl-coa (n-c14:0coa) in the cytosol. fatty-acid--CoA ligase (tetradecanoate), encoded by Acsl3.
- H+ + o2 + NADPH + tetradecanoyl-coa (n-c14:0coa) -> 2 h2o + NADP+ + 9e-tetradecenoyl coenzyme a in the cytosol. Stearoyl Coenzyme A 9-Desaturase, encoded by LOC100750890 or Scd5.
- atp c10h12n5o13p3 + CoA + 9e-tetradecenoic acid (n-c14:1) <-> amp c10h12n5o7p + diphosphate + 9e-tetradecenoyl coenzyme a in the cytosol. Long-Chain-Fatty-Acid Coenzyme A Ligase, encoded by Acsl4 or Acsbg1 or Acsl3 or Acsbg2 or Slc27a2 or Acsl1 or Acsl6 or Acsl5.
- h2o + 9e-tetradecenoyl coenzyme a -> H+ + CoA + 9e-tetradecenoic acid (n-c14:1) in the cytosol. Palmitoyl Coenzyme A Hydrolase, encoded by LOC100753222 or LOC100753824 or Acot7 or Baat or LOC100756541 or Them5 or Them4 or LOC100772859 or LOC100773433 or LOC118238884.
- H+ + o2 + NADPH + tetradecanoyl-coa (n-c14:0coa) -> 2 h2o + NADP+ + cis-7-tetradecenoyl-CoA in the cytosol. Stearoyl Coenzyme A 9-Desaturase, encoded by LOC100750890 or Scd5.
- atp c10h12n5o13p3 + CoA + 7z-tetradecenoic acid <-> amp c10h12n5o7p + diphosphate + cis-7-tetradecenoyl-CoA in the cytosol. Long-Chain-Fatty-Acid Coenzyme A Ligase, encoded by Acsl4 or Acsbg1 or Acsl3 or Acsbg2 or Slc27a2 or Acsl1 or Acsl6 or Acsl5.
- h2o + cis-7-tetradecenoyl-CoA -> H+ + CoA + 7z-tetradecenoic acid in the cytosol. Palmitoyl Coenzyme A Hydrolase, encoded by LOC100763447 or LOC100753824 or Acot7 or Baat or LOC100756541 or Them5 or Them4 or LOC100772859 or LOC100773433 or LOC118238884.
- H+ + o2 + NADPH + tetradecanoyl-coa (n-c14:0coa) -> 2 h2o + NADP+ + (5Z)-tetradecenoyl-CoA(4-) in the cytosol. Stearoyl Coenzyme A 9-Desaturase, encoded by LOC100750890 or Scd5.